Pathway: Biosynthesis of nucleotide sugars - Xanthomonas citri subsp. citri 306
KEGG pathway xct01250
Organism: Xanthomonas citri subsp. citri 306 (Prokaryotes > Bacteria > other Gammaproteobacteria > Xanthomonas)
Derived from the reference map by orthology, which does not show that the pathway is active here.
Class: Pathway map

## UDP-MurNAc biosynthesis, Fru-6P => UDP-MurNAc (module M00995, complete in this genome)
(1) D-Fructose 6-phosphate => D-Glucosamine 6-phosphate. L-Glutamine + D-Fructose 6-phosphate <=> L-Glutamate + D-Glucosamine 6-phosphate (R00768, EC 2.6.1.16). Catalysed by glutamine---fructose-6-phosphate transaminase (isomerizing): J151_00836, J151_03823.
(2) D-Glucosamine 6-phosphate => alpha-D-Glucosamine 1-phosphate. alpha-D-Glucosamine 1-phosphate <=> D-Glucosamine 6-phosphate (R02060, EC 5.4.2.10). Catalysed by phosphoglucosamine mutase: J151_02894.
(3) alpha-D-Glucosamine 1-phosphate => N-Acetyl-alpha-D-glucosamine 1-phosphate. Acetyl-CoA + alpha-D-Glucosamine 1-phosphate <=> CoA + N-Acetyl-alpha-D-glucosamine 1-phosphate (R05332, EC 2.3.1.157). Catalysed by bifunctional UDP-N-acetylglucosamine pyrophosphorylase / glucosamine-1-phosphate N-acetyltransferase: J151_03830.
(4) N-Acetyl-alpha-D-glucosamine 1-phosphate => UDP-N-acetyl-alpha-D-glucosamine. UTP + N-Acetyl-alpha-D-glucosamine 1-phosphate <=> Diphosphate + UDP-N-acetyl-alpha-D-glucosamine (R00416, EC 2.7.7.23). Catalysed by bifunctional UDP-N-acetylglucosamine pyrophosphorylase / glucosamine-1-phosphate N-acetyltransferase: J151_03830.
(5) UDP-N-acetyl-alpha-D-glucosamine => UDP-N-acetyl-3-(1-carboxyvinyl)-D-glucosamine. Phosphoenolpyruvate + UDP-N-acetyl-alpha-D-glucosamine <=> UDP-N-acetyl-3-(1-carboxyvinyl)-D-glucosamine + Orthophosphate (R00660, EC 2.5.1.7). Catalysed by UDP-N-acetylglucosamine 1-carboxyvinyltransferase: J151_03150.
(6) UDP-N-acetyl-3-(1-carboxyvinyl)-D-glucosamine => UDP-N-acetylmuramate. UDP-N-acetylmuramate + NAD+ <=> UDP-N-acetyl-3-(1-carboxyvinyl)-D-glucosamine + NADH + H+ (R03191, EC 1.3.1.98). Catalysed by UDP-N-acetylmuramate dehydrogenase: J151_01960. Alternatively: UDP-N-acetylmuramate + NADP+ <=> UDP-N-acetyl-3-(1-carboxyvinyl)-D-glucosamine + NADPH + H+ (R03192, EC 1.3.1.98). Catalysed by UDP-N-acetylmuramate dehydrogenase: J151_01960.

## CMP-KDO biosynthesis, ribulose-5P => CMP-KDO (module M00063, complete in this genome)
(1) D-Ribulose 5-phosphate => D-Arabinose 5-phosphate. D-Arabinose 5-phosphate <=> D-Ribulose 5-phosphate (R01530, EC 5.3.1.13). Catalysed by arabinose-5-phosphate isomerase: J151_03152.
(2) D-Arabinose 5-phosphate => 3-Deoxy-D-manno-octulosonate 8-phosphate. 3-Deoxy-D-manno-octulosonate 8-phosphate + Orthophosphate <=> Phosphoenolpyruvate + D-Arabinose 5-phosphate + H2O (R03254, EC 2.5.1.55). Catalysed by 2-dehydro-3-deoxyphosphooctonate aldolase (KDO 8-P synthase): J151_01871.
(3) 3-Deoxy-D-manno-octulosonate 8-phosphate => 3-Deoxy-D-manno-octulosonate. 3-Deoxy-D-manno-octulosonate 8-phosphate + H2O <=> 3-Deoxy-D-manno-octulosonate + Orthophosphate (R03350, EC 3.1.3.45). Catalysed by 3-deoxy-D-manno-octulosonate 8-phosphate phosphatase (KDO 8-P phosphatase): J151_03153.
(4) 3-Deoxy-D-manno-octulosonate => CMP-3-deoxy-D-manno-octulosonate. CTP + 3-Deoxy-D-manno-octulosonate <=> Diphosphate + CMP-3-deoxy-D-manno-octulosonate (R03351, EC 2.7.7.38). Catalysed by 3-deoxy-manno-octulosonate cytidylyltransferase (CMP-KDO synthetase): J151_02249.

## dTDP-L-Rha biosynthesis, Glc-1P => dTDP-L-Rha (module M00793, complete in this genome)
(1) D-Glucose 1-phosphate => dTDP-glucose. dTTP + D-Glucose 1-phosphate <=> Diphosphate + dTDP-glucose (R02328, EC 2.7.7.24). Catalysed by glucose-1-phosphate thymidylyltransferase: J151_03769.
(2) dTDP-glucose => dTDP-4-oxo-6-deoxy-D-glucose. dTDP-glucose <=> dTDP-4-oxo-6-deoxy-D-glucose + H2O (R06513, EC 4.2.1.46). Catalysed by dTDP-glucose 4,6-dehydratase: J151_03770.
(3) dTDP-4-oxo-6-deoxy-D-glucose <=> dTDP-4-dehydro-beta-L-rhamnose (R06514, EC 5.1.3.13). Catalysed by dTDP-4-dehydrorhamnose 3,5-epimerase: J151_03768.
(4) dTDP-4-dehydro-beta-L-rhamnose => dTDP-L-rhamnose. dTDP-L-rhamnose + NADP+ <=> dTDP-4-dehydro-beta-L-rhamnose + NADPH + H+ (R02777, EC 1.1.1.133). Catalysed by dTDP-4-dehydrorhamnose reductase: J151_03767.

## UDP-MurNAc biosynthesis, anhMurNAc => UDP-MurNAc (module M00996, complete in this genome)
(1) 1,6-Anhydro-N-acetyl-beta-muramate => N-Acetylmuramic acid 6-phosphate. ATP + 1,6-Anhydro-N-acetyl-beta-muramate + H2O <=> ADP + N-Acetylmuramic acid 6-phosphate (R12755, EC 2.7.1.170). Catalysed by anhydro-N-acetylmuramic acid kinase: J151_04078.
(2) N-Acetylmuramic acid 6-phosphate => N-Acetylmuramate. N-Acetylmuramic acid 6-phosphate + H2O <=> N-Acetylmuramate + Orthophosphate (R11785, EC 3.1.3.105). Catalysed by N-acetyl-D-muramate 6-phosphate phosphatase: J151_02548.
(3) N-Acetylmuramate => N-Acetylmuramic acid alpha-1-phosphate. N-Acetylmuramate + ATP <=> N-Acetylmuramic acid alpha-1-phosphate + ADP (R11024, EC 2.7.1.221). Catalysed by N-acetylmuramate 1-kinase: J151_03139.
(4) N-Acetylmuramic acid alpha-1-phosphate => UDP-N-acetylmuramate. N-Acetylmuramic acid alpha-1-phosphate + UTP <=> UDP-N-acetylmuramate + Diphosphate (R11025, EC 2.7.7.99). Catalysed by N-acetyl-alpha-D-muramate 1-phosphate uridylyltransferase: J151_03140.

## UDP-Glc biosynthesis, Glc => UDP-Glc (module M00549, complete in this genome)
(1) alpha-D-Glucose => alpha-D-Glucose 6-phosphate. ATP + alpha-D-Glucose <=> ADP + alpha-D-Glucose 6-phosphate (R01786, EC 2.7.1.2). Catalysed by glucokinase: J151_02229, J151_03256, J151_03302.
(2) alpha-D-Glucose 6-phosphate => D-Glucose 1-phosphate. D-Glucose 1-phosphate <=> alpha-D-Glucose 6-phosphate (R00959, EC 5.4.2.2). Catalysed by phosphomannomutase / phosphoglucomutase: J151_03764, J151_04091.
(3) D-Glucose 1-phosphate => UDP-glucose. UTP + D-Glucose 1-phosphate <=> Diphosphate + UDP-glucose (R00289, EC 2.7.7.9). Catalysed by UTP--glucose-1-phosphate uridylyltransferase: J151_02464.

## GDP-Man biosynthesis, Fru-6P => GDP-Man (module M01000, complete in this genome)
(1) D-Fructose 6-phosphate <=> D-Mannose 6-phosphate. D-Mannose 6-phosphate <=> D-Fructose 6-phosphate (R00772, EC 5.3.1.8). Catalysed by mannose-1-phosphate guanylyltransferase / mannose-6-phosphate isomerase: J151_03765.
(2) D-Mannose 6-phosphate <=> D-Mannose 1-phosphate (R01818, EC 5.4.2.8). Catalysed by phosphomannomutase / phosphoglucomutase: J151_03764, J151_04091.
(3) D-Mannose 1-phosphate => GDP-mannose. GTP + D-Mannose 1-phosphate <=> Diphosphate + GDP-mannose (R00885, EC 2.7.7.13). Catalysed by mannose-1-phosphate guanylyltransferase / mannose-6-phosphate isomerase: J151_03765.

## UDP-GlcA/GalA biosynthesis, UDP-Glc => UDP-GlcA => UDP-GalA (module M00999, complete in this genome)
(1) UDP-glucose => UDP-glucuronate. UDP-glucose + H2O + 2 NAD+ <=> UDP-glucuronate + 2 NADH + 2 H+ (R00286, EC 1.1.1.22). Catalysed by UDPglucose 6-dehydrogenase: J151_01704, J151_03766.
(2) UDP-glucuronate <=> UDP-D-galacturonate (R01385, EC 5.1.3.6). Catalysed by UDP-glucuronate 4-epimerase: J151_04087.

## UDP-Galf biosynthesis, UDP-Glc => UDP-Galf (module M01004, complete in this genome)
(1) UDP-glucose <=> UDP-alpha-D-galactose (R00291, EC 5.1.3.2). Catalysed by UDP-glucose 4-epimerase: J151_03920.
(2) UDP-alpha-D-galactose <=> UDP-alpha-D-galactofuranose (R00505, EC 5.4.99.9). Catalysed by UDP-galactopyranose mutase: J151_03922.

## UDP-GalNAcA biosynthesis, UDP-GlcNAc => UDP-GalNAcA (module M01036, partly present)
(1) UDP-N-acetyl-alpha-D-glucosamine => UDP-N-acetyl-2-amino-2-deoxy-D-glucuronate. UDP-N-acetyl-alpha-D-glucosamine + 2 NAD+ + H2O <=> UDP-N-acetyl-2-amino-2-deoxy-D-glucuronate + 2 NADH + 2 H+ (R00421, EC 1.1.1.136). Catalysed by UDP-N-acetyl-D-glucosamine/UDP-N-acetyl-D-galactosamine dehydrogenase: J151_02265.
(2) UDP-N-acetyl-2-amino-2-deoxy-D-glucuronate <=> UDP-N-acetyl-D-galactosaminuronic acid. Reaction R08706. No gene is listed for this step.
(3) From the substrate of step 1: UDP-N-acetyl-alpha-D-glucosamine <=> UDP-N-acetyl-D-galactosamine. Reaction R00418. No gene is listed for this step.
(4) UDP-N-acetyl-D-galactosamine => UDP-N-acetyl-D-galactosaminuronic acid. UDP-N-acetyl-D-galactosamine + 2 NAD+ + H2O <=> UDP-N-acetyl-D-galactosaminuronic acid + 2 NADH + 2 H+ (R06894, EC 1.1.1.-). Catalysed by UDP-N-acetyl-D-glucosamine/UDP-N-acetyl-D-galactosamine dehydrogenase: J151_02265.

## Further reactions
UDP-N-acetyl-alpha-D-glucosamine <=> UDP-N-acetyl-D-mannosamine (R00420, EC 5.1.3.14). Catalysed by UDP-N-acetylglucosamine 2-epimerase (non-hydrolysing): J151_00156.
alpha-D-Glucose 6-phosphate <=> D-Fructose 6-phosphate (R13199, EC 5.3.1.9). Catalysed by glucose-6-phosphate isomerase: J151_01945.
UDP-L-arabinose <=> UDP-L-arabinofuranose (R09009, EC 5.4.99.9). Catalysed by UDP-galactopyranose mutase: J151_03922.
N-Acetyl-D-glucosamine => N-Acetyl-alpha-D-glucosamine 1-phosphate. N-Acetyl-D-glucosamine + ATP <=> N-Acetyl-alpha-D-glucosamine 1-phosphate + ADP (R08968, EC 2.7.1.162, 2.7.1.-). Catalysed by N-acetylmuramate 1-kinase: J151_03139.
D-Fructose => D-Fructose 6-phosphate. ATP + D-Fructose <=> ADP + D-Fructose 6-phosphate (R00760, EC 2.7.1.4). Catalysed by fructokinase: J151_01710.

## Modules complete in this genome
CMP-KDO biosynthesis, ribulose-5P => CMP-KDO (M00063)
UDP-Glc biosynthesis, Glc => UDP-Glc (M00549)
dTDP-L-Rha biosynthesis, Glc-1P => dTDP-L-Rha (M00793)
UDP-GlcNAc biosynthesis, prokaryotes, Fru-6P => UDP-GlcNAc (M00909)
UDP-MurNAc biosynthesis, Fru-6P => UDP-MurNAc (M00995)
UDP-GlcA/GalA biosynthesis, UDP-Glc => UDP-GlcA => UDP-GalA (M00999)
UDP-MurNAc biosynthesis, anhMurNAc => UDP-MurNAc (M00996)
UDP-Galf biosynthesis, UDP-Glc => UDP-Galf (M01004)
GDP-Man biosynthesis, Fru-6P => GDP-Man (M01000)
